One subsystem of 76123.5 (emmamglass/Bacterial_Pathogens_GENRE_Database), a genome-scale metabolic model of Hoylesella enoeca: 9 reactions and 12 genes.
The model file names no subsystems; reactions are grouped by the subsystem or pathway that their identifiers have in BiGG, VMH, KEGG or MetaCyc, so a group may be only a fragment of its pathway.
The model names genes by KEGG entries, such as pru:PRU_0479. These are probably homologs, not this organism's own genes.

1. DAP-decarboxylase, EC 4.1.1.20
   meso-2,6-Diaminopimelate + H+ => CO2 + L-Lysine  (cytosol)
   Genes: pru:PRU_0479 or caer:CSV91_01285

2. N6-(L-1,3-Dicarboxypropyl)-L-Lysine:Nad+ Oxidoreductase (L-Lysine-Forming), EC 1.5.1.7
   Saccharopine + H2O + NAD <=> NADH + 2-Oxoglutarate + L-Lysine + H+  (cytosol)
   Genes: peo:AS203_09670

3. Ll-Dap Aminotransferase, EC 2.6.1.83
   LL-2,6-Diaminopimelate + 2-Oxoglutarate => H2O + L-Glutamate + H+ + tetrahydrodipicolinate  (cytosol)
   Genes: peo:AS203_09715

4. (S)-2,3,4,5-tetrahydropyridine-2,6-dicarboxylate:NAD(P)+ oxidoreductase, EC 1.3.1.26
   tetrahydrodipicolinate + NAD <=> Dihydrodipicolinate + NADH + H+  (cytosol)
   Genes: peo:AS203_00085

5. (S)-2,3,4,5-tetrahydropyridine-2,6-dicarboxylate:NAD(P)+ oxidoreductase, EC 1.3.1.26
   NADP + tetrahydrodipicolinate <=> NADPH + H+ + Dihydrodipicolinate  (cytosol)
   Genes: peo:AS203_00085

6. Acetyl-CoA:L-2,3,4,5-tetrahydrodipicolinate N2-acetyltransferase, EC 2.3.1.89
   H2O + Acetyl-CoA + tetrahydrodipicolinate <=> L-2-Acetamido-6-oxopimelate + CoA  (cytosol)
   Genes: fsy:FsymDg_1057

7. meso-2,6-diaminoheptanedioate:NADP+ oxidoreductase (deaminating), EC 1.4.1.16
   H2O + NADP + meso-2,6-Diaminopimelate <=> L-2-Amino-6-oxopimelate + NADPH + NH3 + H+  (cytosol)
   Genes: peo:AS203_07010

8. Udp-N-Acetylmuramoyl-L-Alanyl-D-Glutamate:(L)-Meso-2,6-Diaminoheptanedioate Gamma-Ligase (Adp-Forming), EC 6.3.2.13
   UDP-N-acetylmuramoyl-L-alanyl-D-glutamate + ATP + meso-2,6-Diaminopimelate => UDP-N-acetylmuramoyl-L-alanyl-D-gamma-glutamyl-meso-2-6-diaminopimelate + ADP + Phosphate + H+  (cytosol)
   Genes: smur:BWP33_05770 or peo:AS203_00440

9. UDP-N-acetylmuramoyl-L-alanyl-D-glutamyl-meso-2,6-diaminopimeloyl-D-alanyl-D-alanine synthetase, EC 6.3.2.10, 6.3.2.15
   Ala-Ala + UDP-N-acetylmuramoyl-L-alanyl-D-gamma-glutamyl-meso-2-6-diaminopimelate + ATP <=> Phosphate + UDP-N-acetylmuramoyl-L-alanyl-D-glutamyl-6-carboxy-L-lysyl-D-alanyl- D-alanine + ADP + H+  (cytosol)
   Genes: net:Neut_0908 or hmo:HM1_1592 or peo:AS203_10030

Subsystem: Lysine biosynthesis